m9-EX_T4hcinnm_e:4.04Context_Model (extrevaro/e-merlin): Alternate Carbon and Nitrogen source, Amines and Polyamines Metabolism
Organism: Pseudomonas putida KT2440
23 reactions and 36 genes.
The model file names no subsystems; reactions are grouped by the subsystem or pathway that their identifiers have in BiGG, VMH, KEGG or MetaCyc, so a group may be only a fragment of its pathway.

reaction | equation | compartment | EC | gene rule | PMID
Creatinase | Creatine cytosol + H2O -> Sarcosine C3H7NO2 + Urea CH4N2O | cytosol | - | PP_3667 | -
Dimethylglycine dehydrogenase | N,N-Dimethylglycine + H2O + NAD+ <-> Formaldehyde + H+ + NADH + Sarcosine C3H7NO2 | cytosol | - | PP_0315 and PP_0316 | -
Carnitine 3 dehydrogenase | L-Carnitine + NAD+ -> 3 dehydrocarnitine + H+ + NADH | cytosol | - | PP_0302 | -
3 oxoacid CoA transferase  Succinyl CoA dehydrocarnitine | 3 dehydrocarnitine + Succinyl-CoA -> 3 dehydrocarnitine coenzyme A + Succinate | cytosol | - | PP_3122 and PP_3123 | -
Glycine betaine CoA C acetyltransferase | CoA + 3 dehydrocarnitine coenzyme A <-> Acetyl-CoA + Glycine betaine coenzyme A | cytosol | - | PP_0303 or PP_2051 or PP_4636 | -
Glycine betaine CoA thioesterase | Glycine betaine coenzyme A + H2O -> CoA + Glycine betaine + H+ | cytosol | - | PP_0301 | -
Glycine betaine demethylase | Glycine betaine + H2O + O2 -> N,N-Dimethylglycine + Formaldehyde + Hydrogen peroxide | cytosol | - | PP_0310 and PP_0311 | -
Creatinine iminohydrolase | Creatinine + H2O + H+ -> N Methylhydantoin + Ammonium | cytosol | - | PP_3189 | -
N methylhydantoinase  ATP hydrolysing | ATP C10H12N5O13P3 + 2 H2O + N Methylhydantoin -> N Carbamoylsarcosine + ADP C10H12N5O10P2 + 2 H+ + Phosphate | cytosol | - | PP_3514 and PP_3515 | -
N carbamoylsarcosine amidohydrolase | N Carbamoylsarcosine + H2O + 2 H+ -> CO2 + Ammonium + Sarcosine C3H7NO2 | cytosol | - | PP_3941 | -
Putrescine Transaminase  pyruvate | Putrescine + Pyruvate -> 4-Aminobutanal + L-Alanine | cytosol | - | PP_2180 or PP_5182 | -
Betaine-aldehyde dehydrogenase | Betaine aldehyde + H2O + NADP+ -> Glycine betaine + 2 H+ + NADPH | cytosol | 1.2.1.8 | PP_5063 | -
Gamma glutamyl delta amino valeric acid hydrolase | Gamma glutamyl gamma delta Aminovalerate acid + H2O -> 5-Aminopentanoate + L-Glutamate | cytosol | - | PP_1842 or PP_2179 or PP_3598 or PP_5298 | -
Gamma glutamyl cadaverine synthase | 1,5-Diaminopentane + ATP C10H12N5O13P3 + L-Glutamate -> ADP C10H12N5O10P2 + Gamma glutamyl cadaverine synthase + H+ + Phosphate | cytosol | - | PP_2178 or PP_3148 or PP_4399 or PP_4547 or PP_5183 or PP_5184 or PP_5299 | -
Gamma glutamyl cadaverine oxidase | Gamma glutamyl cadaverine synthase + H2O + O2 -> Gamma glutamyl delta Aminopentanal + Hydrogen peroxide + Ammonium | cytosol | - | PP_2448 or PP_3146 or PP_4020 or PP_4548 or PP_5273 | -
Gamma glutamyl delta aminovalerate dehydrogenase | Gamma glutamyl delta Aminopentanal + H2O + NAD+ <-> Gamma glutamyl gamma delta Aminovalerate acid + 2 H+ + NADH | cytosol | - | PP_5278 | -
Gamma glutamyl diaminopropane synthase | 1 3 Diaminopropane C3H12N2 + ATP C10H12N5O13P3 + L-Glutamate -> ADP C10H12N5O10P2 + Gamma glutamyl diaminopropane + H+ + Phosphate | cytosol | - | PP_2178 or PP_3148 or PP_4399 or PP_4547 or PP_5183 or PP_5184 or PP_5299 | -
Gamma glutamyl diaminopropane oxidase | Gamma glutamyl diaminopropane + H2O + O2 -> Gamma glutamyl beta Aminopropion aldehyde + Hydrogen peroxide + Ammonium | cytosol | - | PP_4548 | -
Gamma glutamyl beta aminopropionate dehydrogenase | Gamma glutamyl beta Aminopropion aldehyde + H2O + NAD+ <-> Gamma glutamyl gamma beta Aminopropionate + 2 H+ + NADH | cytosol | - | PP_5278 | -
Gamma glutamyl beta aminopropionic acid hydrolase | Gamma glutamyl gamma beta Aminopropionate + H2O -> Beta-Alanine + L-Glutamate | cytosol | - | PP_1842 or PP_2179 or PP_3598 or PP_5298 | -
Gamma glutamyl spermidine synthase | ATP C10H12N5O13P3 + L-Glutamate + Spermidine -> ADP C10H12N5O10P2 + Gamma glutamyl spermidine + H+ + Phosphate | cytosol | - | PP_3148 | -
Gamma glutamyl spermidine oxidase | Gamma glutamyl spermidine + H2O + O2 -> 1 3 Diaminopropane C3H12N2 + Gamma-glutamyl-gamma-butyraldehyde + Hydrogen peroxide | cytosol | - | PP_2448 or PP_3146 or PP_4020 or PP_4548 or PP_5273 | -
Gamma glutamyl gamma aminobutyric acid dehydrogenase | Gamma-glutamyl-gamma-butyraldehyde + H2O + NAD+ <-> Gamma-glutamyl-gamma aminobutyric acid + 2 H+ + NADH | cytosol | - | PP_5278 | -

Genes: PP_3941, PP_3667, PP_0302, PP_3189, PP_0315, PP_0316, PP_0310, PP_0311, PP_1842, PP_2179, PP_3598, PP_5298, PP_5278, PP_2448, PP_3146, PP_4020, PP_4548, PP_5273, PP_2178, PP_3148, PP_4399, PP_4547, PP_5183, PP_5184, PP_5299, PP_0303, PP_2051, PP_4636, PP_0301, PP_3514, PP_3515, PP_3122, PP_3123, PP_2180, PP_5182, PP_5063